Escherichia coli serotype O:85/Salmonella enterica serotype O:17 O antigen biosynthesis in an organism or community that the file does not name
Subsystem of SRR22360839_bin.3 (ParkinsonLab/Chicken_microbiome), a genome-scale metabolic model of an organism or community that the file does not name. It holds 3 reactions and 1 gene.

1. UDP-N-acetyl-D-glucosamine 2-epimerase, EC 5.1.3.14
   H2O + UDP-N-acetylglucosamine -> UDP + N-Acetyl-D-mannosamine  (cytosol)
   Genes: k141_20027_1196_57

2. UDP-N-acetyl-D-glucosamine 2-epimerase, EC 5.1.3.14
   UDP-N-acetylglucosamine <-> UDP-N-acetyl-D-mannosamine  (cytosol)
   Genes: k141_20027_1196_57

3. N-acetyl-D-mannosamine N-acetylmannosaminohydrolase, EC 5.1.3.14
   H2O + UDP-N-acetyl-D-mannosamine -> UDP + N-Acetyl-D-mannosamine  (cytosol)
   Genes: k141_20027_1196_57